Transport, Outer Membrane in Escherichia coli str. K-12 substr. MG1655
Subsystem of m9-EX_fru_e:10.0Context_Model (extrevaro/e-merlin), a genome-scale metabolic model of Escherichia coli str. K-12 substr. MG1655. It holds 17 reactions and 13 genes.
The model file names no subsystems; reactions are grouped by the subsystem or pathway that their identifiers have in BiGG, VMH, KEGG or MetaCyc, so a group may be only a fragment of its pathway.

1. 1,4-alpha-D-glucan transport via diffusion (extracellular to periplasm) irreversible, EC 2.4.1.161
   1,4-alpha-D-glucan [extracellular space] -> 1,4-alpha-D-glucan [periplasm]
   Genes: lamB

2. N-acetylneuraminate transport via diffusion (extracellular to periplasm)
   N-Acetylneuraminate [extracellular space] <-> N-Acetylneuraminate [periplasm]
   Genes: ompF or ompC or nanC

3. Cob(1)alamin transport via ton system (extermal)
   Cob(I)alamin [extracellular space] + H+ [periplasm] -> H+ [cytosol] + Cob(I)alamin [periplasm]
   Genes: tonB and exbD and exbB and btuB

4. Copper transport out via proton antiport
   Cu+ [cytosol] + H+ [extracellular space] -> H+ [cytosol] + Cu+ [extracellular space]
   Genes: cusC and cusF and cusB and cusA

5. Fatty acid (dodecanoate) transport via facilitated irreversible diffusion (extracellular to periplasm)
   Dodecanoate (n-C12:0) [extracellular space] -> Dodecanoate (n-C12:0) [periplasm]
   Genes: fadL

6. Glucose transport via diffusion (extracellular to periplasm)
   D-Glucose [extracellular space] -> D-Glucose [periplasm]
   Genes: lamB

7. Hexadecanoate transport via facilitated irreversible diffusion (extracellular to periplasm)
   Hexadecanoate (n-C16:0) [extracellular space] -> Hexadecanoate (n-C16:0) [periplasm]
   Genes: fadL

8. Hexadecenoate transport via facilitated irreversible diffusion (extracellular to periplasm)
   Hexadecenoate (n-C16:1) [extracellular space] -> Hexadecenoate (n-C16:1) [periplasm]
   Genes: fadL

9. Maltohexaose transport via diffusion (extracellular to periplasm) irreversible
   Maltohexaose [extracellular space] -> Maltohexaose [periplasm]
   Genes: lamB

10. MaltopentaoseMaltotriose transport via diffusion (extracellular to periplasm) irreversible
   Maltopentaose [extracellular space] -> Maltopentaose [periplasm]
   Genes: lamB

11. Maltotriose transport via diffusion (extracellular to periplasm) irreversible
   Maltotriose C18H32O16 [extracellular space] -> Maltotriose C18H32O16 [periplasm]
   Genes: lamB

12. MaltotetraoseMaltotriose transport via diffusion (extracellular to periplasm) irreversible
   Maltotetraose [extracellular space] -> Maltotetraose [periplasm]
   Genes: lamB

13. MaltoseMaltotriose transport via diffusion (extracellular to periplasm) irreversible
   Maltose C12H22O11 [extracellular space] -> Maltose C12H22O11 [periplasm]
   Genes: lamB

14. Octadecanoate transport via facilitated irreversible diffusion (extracellular to periplasm)
   Octadecanoate (n-C18:0) [extracellular space] -> Octadecanoate (n-C18:0) [periplasm]
   Genes: fadL

15. Octadecenoate (n-C18:1) transport via facilitated irreversible diffusion (extracellular to periplasm)
   Octadecenoate (n-C18:1) [extracellular space] -> Octadecenoate (n-C18:1) [periplasm]
   Genes: fadL

16. Tetradecanoate transport via facilitated irreversible diffusion (extracellular to periplasm)
   Tetradecanoate (n-C14:0) [extracellular space] -> Tetradecanoate (n-C14:0) [periplasm]
   Genes: fadL

17. Tetradecenoate transport via facilitated irreversible diffusion (extracellular to periplasm)
   Tetradecenoate (n-C14:1) [extracellular space] -> Tetradecenoate (n-C14:1) [periplasm]
   Genes: fadL